One subsystem of Path2Models BMID000000140212, a genome-scale metabolic model of Vibrio splendidus (strain LGP32): 2 reactions and 4 genes.
The model assigns no subsystems; reactions are grouped by the KEGG pathway of their KEGG reaction, so a group may be only a fragment of its pathway. Arrows are two-way because the pipeline did not curate directions.

1. L-tyrosine:2-oxoglutarate aminotransferase, EC 2.6.1.1, 2.6.1.5, 2.6.1.57, 2.6.1.9
   2-oxoglutarate + L-tyrosine zwitterion <=> 3-(4-hydroxyphenyl)pyruvate + L-glutamate  (intracellular)
   Genes: VS_II0715 or VS_1152 or VS_2024 or VS_1819
   KEGG R00734

2. L-Tyrosine:oxygen oxidoreductase (deaminating), EC 1.4.3.2
   H(+) + H2O + dioxygen + L-tyrosine zwitterion <=> H(+) + NH4(+) + 3-(4-hydroxyphenyl)pyruvate + hydrogen peroxide  (intracellular)
   Genes: VS_1152 or VS_1819 or VS_2024 or VS_II0715
   KEGG R00729

Genes: VS_II0715, VS_1152, VS_2024, VS_1819

Subsystem: Isoquinoline alkaloid biosynthesis